Fatty acid biosynthesis - Microbacterium sp. CGR1
KEGG pathway mim00061
Organism: Microbacterium sp. CGR1 (Prokaryotes > Bacteria > Actinomycetota > Microbacterium)
Derived from the reference map by orthology, which does not show that the pathway is active here.
Class: Metabolism > Lipid metabolism

## Fatty acid biosynthesis, initiation (module M00082, partly present)
(1) Acetyl-CoA <=> Malonyl-CoA. ATP + Acetyl-CoA + HCO3- <=> ADP + Orthophosphate + Malonyl-CoA (R00742, EC 6.4.1.2). Catalysed by acetyl-CoA/propionyl-CoA/long-chain acyl-CoA carboxylase, biotin carboxylase, biotin carboxyl carrier protein: AKG07_06870, AKG07_14940.
(2) Malonyl-CoA => Malonyl-[acyl-carrier protein]. Malonyl-CoA + Acyl-carrier protein <=> CoA + Malonyl-[acyl-carrier protein] (R01626, EC 2.3.1.39). Catalysed by [acyl-carrier-protein] S-malonyltransferase: AKG07_05055.
(3) From the substrate of step 1: Acetyl-CoA => Acetyl-[acyl-carrier protein]. Reaction R01624. No gene is listed for this step.
(4) Acetyl-[acyl-carrier protein] + Malonyl-[acyl-carrier protein] => Acetoacetyl-[acp]. Acetyl-[acyl-carrier protein] + Malonyl-[acyl-carrier protein] <=> Acetoacetyl-[acp] + CO2 + Acyl-carrier protein (R04355, EC 2.3.1.179). Catalysed by 3-oxoacyl-[acyl-carrier-protein] synthase II: AKG07_05070.
  Alternative to steps 3-4: Acetyl-CoA + Malonyl-[acyl-carrier protein] => Acetoacetyl-[acp]. Acetyl-CoA + Malonyl-[acyl-carrier protein] <=> Acetoacetyl-[acp] + CoA + CO2 (R10707, EC 2.3.1.180). Catalysed by 3-oxoacyl-[acyl-carrier-protein] synthase III: AKG07_05060.

## Further reactions
  Acetoacetyl-[acp] <=> (3R)-3-Hydroxybutanoyl-[acyl-carrier protein]. (3R)-3-Hydroxybutanoyl-[acyl-carrier protein] + NADP+ <=> Acetoacetyl-[acp] + NADPH + H+ (R04533, EC 1.1.1.100). Catalysed by 3-oxoacyl-[acyl-carrier protein] reductase: AKG07_00575, AKG07_05140, AKG07_13865.
  Butyryl-[acp] + Malonyl-[acyl-carrier protein] => 3-Oxohexanoyl-[acp]. Butyryl-[acp] + Malonyl-[acyl-carrier protein] <=> 3-Oxohexanoyl-[acp] + CO2 + Acyl-carrier protein (R04952, EC 2.3.1.179). Catalysed by 3-oxoacyl-[acyl-carrier-protein] synthase II: AKG07_05070.
  3-Oxohexanoyl-[acp] <=> (3R)-3-Hydroxyhexanoyl-[acyl-carrier protein]. (3R)-3-Hydroxyhexanoyl-[acyl-carrier protein] + NADP+ <=> 3-Oxohexanoyl-[acp] + NADPH + H+ (R04953, EC 1.1.1.100). Catalysed by 3-oxoacyl-[acyl-carrier protein] reductase: AKG07_00575, AKG07_05140, AKG07_13865.
  Hexanoyl-[acp] + Malonyl-[acyl-carrier protein] => 3-Oxooctanoyl-[acp]. Hexanoyl-[acp] + Malonyl-[acyl-carrier protein] <=> 3-Oxooctanoyl-[acp] + CO2 + Acyl-carrier protein (R04957, EC 2.3.1.179). Catalysed by 3-oxoacyl-[acyl-carrier-protein] synthase II: AKG07_05070.
  3-Oxooctanoyl-[acp] <=> (3R)-3-Hydroxyoctanoyl-[acyl-carrier protein]. (3R)-3-Hydroxyoctanoyl-[acyl-carrier protein] + NADP+ <=> 3-Oxooctanoyl-[acp] + NADPH + H+ (R04536, EC 1.1.1.100). Catalysed by 3-oxoacyl-[acyl-carrier protein] reductase: AKG07_00575, AKG07_05140, AKG07_13865.
  Octanoyl-[acp] + Malonyl-[acyl-carrier protein] => 3-Oxodecanoyl-[acp]. Octanoyl-[acp] + Malonyl-[acyl-carrier protein] <=> 3-Oxodecanoyl-[acp] + CO2 + Acyl-carrier protein (R04960, EC 2.3.1.179). Catalysed by 3-oxoacyl-[acyl-carrier-protein] synthase II: AKG07_05070.
  3-Oxodecanoyl-[acp] <=> (3R)-3-Hydroxydecanoyl-[acyl-carrier protein]. (3R)-3-Hydroxydecanoyl-[acyl-carrier protein] + NADP+ <=> 3-Oxodecanoyl-[acp] + NADPH (R04534, EC 1.1.1.100). Catalysed by 3-oxoacyl-[acyl-carrier protein] reductase: AKG07_00575, AKG07_05140, AKG07_13865.
  Decanoyl-[acp] + Malonyl-[acyl-carrier protein] => 3-Oxododecanoyl-[acp]. Decanoyl-[acp] + Malonyl-[acyl-carrier protein] <=> 3-Oxododecanoyl-[acp] + CO2 + Acyl-carrier protein (R04963, EC 2.3.1.179). Catalysed by 3-oxoacyl-[acyl-carrier-protein] synthase II: AKG07_05070.
  3-Oxododecanoyl-[acp] <=> (3R)-3-Hydroxydodecanoyl-[acyl-carrier protein]. (3R)-3-Hydroxydodecanoyl-[acyl-carrier protein] + NADP+ <=> 3-Oxododecanoyl-[acp] + NADPH + H+ (R04964, EC 1.1.1.100). Catalysed by 3-oxoacyl-[acyl-carrier protein] reductase: AKG07_00575, AKG07_05140, AKG07_13865.
  Dodecanoyl-[acyl-carrier protein] + Malonyl-[acyl-carrier protein] => 3-Oxotetradecanoyl-[acp]. Dodecanoyl-[acyl-carrier protein] + Malonyl-[acyl-carrier protein] <=> 3-Oxotetradecanoyl-[acp] + CO2 + Acyl-carrier protein (R04726, EC 2.3.1.179). Catalysed by 3-oxoacyl-[acyl-carrier-protein] synthase II: AKG07_05070.
  3-Oxotetradecanoyl-[acp] <=> (3R)-3-Hydroxytetradecanoyl-[acyl-carrier protein]. (3R)-3-Hydroxytetradecanoyl-[acyl-carrier protein] + NADP+ <=> 3-Oxotetradecanoyl-[acp] + NADPH + H+ (R04566, EC 1.1.1.100). Catalysed by 3-oxoacyl-[acyl-carrier protein] reductase: AKG07_00575, AKG07_05140, AKG07_13865.
  Tetradecanoyl-[acp] + Malonyl-[acyl-carrier protein] => 3-Oxohexadecanoyl-[acp]. Tetradecanoyl-[acp] + Malonyl-[acyl-carrier protein] <=> 3-Oxohexadecanoyl-[acp] + CO2 + Acyl-carrier protein (R04968, EC 2.3.1.179). Catalysed by 3-oxoacyl-[acyl-carrier-protein] synthase II: AKG07_05070.
  3-Oxohexadecanoyl-[acp] <=> (3R)-3-Hydroxypalmitoyl-[acyl-carrier protein]. (3R)-3-Hydroxypalmitoyl-[acyl-carrier protein] + NADP+ <=> 3-Oxohexadecanoyl-[acp] + NADPH + H+ (R04543, EC 1.1.1.100). Catalysed by 3-oxoacyl-[acyl-carrier protein] reductase: AKG07_00575, AKG07_05140, AKG07_13865.
  Hexadecanoic acid => Palmitoyl-CoA. ATP + Hexadecanoic acid + CoA <=> AMP + Palmitoyl-CoA + Diphosphate (R01280, EC 6.2.1.3). Catalysed by long-chain-fatty-acid---CoA ligase: AKG07_03425, AKG07_06225, AKG07_11455, AKG07_11635.
  Acyl-[acyl-carrier protein] + Malonyl-[acyl-carrier protein] => 3-Oxoacyl-[acyl-carrier protein]. Acyl-[acyl-carrier protein] + Malonyl-[acyl-carrier protein] <=> 3-Oxoacyl-[acyl-carrier protein] + CO2 + Acyl-carrier protein (R02768, EC 2.3.1.179). Catalysed by 3-oxoacyl-[acyl-carrier-protein] synthase II: AKG07_05070.
  3-Oxoacyl-[acyl-carrier protein] <=> (3R)-3-Hydroxyacyl-[acyl-carrier protein]. (3R)-3-Hydroxyacyl-[acyl-carrier protein] + NADP+ <=> 3-Oxoacyl-[acyl-carrier protein] + NADPH + H+ (R02767, EC 1.1.1.100). Catalysed by 3-oxoacyl-[acyl-carrier protein] reductase: AKG07_00575, AKG07_05140, AKG07_13865.
  Hexadecanoyl-[acp] + Malonyl-[acyl-carrier protein] => 3-Oxostearoyl-[acp]. Hexadecanoyl-[acp] + Malonyl-[acyl-carrier protein] <=> 3-Oxostearoyl-[acp] + Acyl-carrier protein + CO2 (R07762, EC 2.3.1.179). Catalysed by 3-oxoacyl-[acyl-carrier-protein] synthase II: AKG07_05070.
  3-Oxostearoyl-[acp] <=> (3R)-3-Hydroxyoctadecanoyl-[acyl-carrier protein]. 3-Oxostearoyl-[acp] + NADPH + H+ <=> (3R)-3-Hydroxyoctadecanoyl-[acyl-carrier protein] + NADP+ (R07763, EC 1.1.1.100). Catalysed by 3-oxoacyl-[acyl-carrier protein] reductase: AKG07_00575, AKG07_05140, AKG07_13865.
  Long-chain fatty acid => Long-chain acyl-CoA. ATP + Long-chain fatty acid + CoA <=> AMP + Diphosphate + Long-chain acyl-CoA (R00390, EC 6.2.1.3). Catalysed by long-chain-fatty-acid---CoA ligase: AKG07_03425, AKG07_06225, AKG07_11455, AKG07_11635.

## Other genes on the map
  AKG07_05065: acyl carrier protein [K02078]

## Modules complete in this genome
  beta-Oxidation, acyl-CoA synthesis (M00086)
